One subsystem of L_lactis_3A (DriesClose/Validation-PaRMMoSaHN), a genome-scale metabolic model of an organism or community that the file does not name: 21 reactions and 4 genes.

1. Succinyl-CoA:acetyl-CoA C-acyltransferase, EC 2.3.1.9, 2.3.1.16
   CoA + 3-Oxoadipyl-CoA → Acetyl-CoA + Succinyl-CoA  (cytosol)
   Genes: EABAIN_08110 or EABAIN_09725
   KEGG R00829; MetaNetX MNXR94967

2. acetyl-CoA:propanoyl-CoA 2-C-acetyltransferase, EC 2.3.1.9, 2.3.1.16
   Acetyl-CoA + Propionyl-CoA ⇌ CoA + 2-Methylacetoacetyl-CoA  (cytosol)
   Genes: EABAIN_08110 or EABAIN_09725
   KEGG R00927; MetaNetX MNXR95195

3. butanoyl-CoA:acetyl-CoA C-butanoyltransferase, EC 2.3.1.9, 2.3.1.16
   Acetyl-CoA + Butyryl-CoA ⇌ CoA + 3-Oxohexanoyl-CoA  (cytosol)
   Genes: EABAIN_08110 or EABAIN_09725
   KEGG R01177; MetaNetX MNXR95196

4. Octanoyl-CoA:acetyl-CoA C-acyltransferase, EC 2.3.1.9, 2.3.1.16
   Acetyl-CoA + Octanoyl-CoA ⇌ CoA + 3-Oxodecanoyl-CoA  (cytosol)
   Genes: EABAIN_08110 or EABAIN_09725
   KEGG R03778; MetaNetX MNXR95198

5. myristoyl-CoA:acetylCoA C-myristoyltransferase, EC 2.3.1.9, 2.3.1.16
   Acetyl-CoA + Myristoyl-CoA ⇌ CoA + 3-Oxopalmitoyl-CoA  (cytosol)
   Genes: EABAIN_08110 or EABAIN_09725
   KEGG R03991; MetaNetX MNXR95203

6. Decanoyl-CoA:acetyl-CoA C-acyltransferase, EC 2.3.1.9, 2.3.1.16
   Acetyl-CoA + Decanoyl-CoA ⇌ CoA + 3-Oxododecanoyl-CoA  (cytosol)
   Genes: EABAIN_08110 or EABAIN_09725
   KEGG R04742; MetaNetX MNXR95200

7. Hexanoyl-CoA:acetyl-CoA C-acyltransferase, EC 2.3.1.9, 2.3.1.16
   Acetyl-CoA + Hexanoyl-CoA ⇌ CoA + 3-Oxooctanoyl-CoA  (cytosol)
   Genes: EABAIN_08110 or EABAIN_09725
   KEGG R04747; MetaNetX MNXR109092

8. rxn03796, EC 2.3.1.9, 2.3.1.16
   CoA + Benzoyl acetyl-CoA ⇌ H+ + Acetyl-CoA + Benzoyl-CoA  (cytosol)
   Genes: EABAIN_08110 or EABAIN_09725
   KEGG R05506; MetaNetX MNXR109642

9. Acyl-CoA:acetyl-CoA C-acyltransferase, EC 2.3.1.9, 2.3.1.16
   Acetyl-CoA + Acyl-CoA ⇌ CoA + 3-Oxoacyl-CoA  (cytosol)
   Genes: EABAIN_08110 or EABAIN_09725
   KEGG R00391; MetaNetX MNXR100928

10. Lauroyl-CoA:acetyl-CoA C-acyltransferase, EC 2.3.1.9, 2.3.1.16
   Acetyl-CoA + Lauroyl-CoA ⇌ CoA + 3-Oxotetradecanoyl-CoA  (cytosol)
   Genes: EABAIN_08110 or EABAIN_09725
   KEGG R03858; MetaNetX MNXR95201

11. rxn07681, EC 2.3.1.9, 2.3.1.16
   Acetyl-CoA + OPC6-CoA ⇌ CoA + 3-Oxo-OPC8-CoA  (cytosol)
   Genes: EABAIN_08110 or EABAIN_09725
   KEGG R07891; MetaNetX MNXR111474

12. rxn07685, EC 2.3.1.9, 2.3.1.16
   Acetyl-CoA + OPC4-CoA ⇌ CoA + 3-Oxo-OPC6-CoA  (cytosol)
   Genes: EABAIN_08110 or EABAIN_09725
   KEGG R07895; MetaNetX MNXR111478

13. rxn07689, EC 2.3.1.9, 2.3.1.16
   Acetyl-CoA + (+)-7-Isojasmonic acid CoA ⇌ CoA + 3-Oxo-OPC4-CoA  (cytosol)
   Genes: EABAIN_08110 or EABAIN_09725
   KEGG R07899; MetaNetX MNXR111482

14. rxn07727, EC 2.3.1.9, 2.3.1.16
   Acetyl-CoA + (4Z,7Z,10Z,13Z,16Z,19Z)-Docosahexaenoyl-CoA ⇌ CoA + (6Z,9Z,12Z,15Z,18Z,21Z)-3-Oxotetracosahexa-6,9,12,15,18,21-enoyl-CoA  (cytosol)
   Genes: EABAIN_08110 or EABAIN_09725
   KEGG R07937; MetaNetX MNXR111520

15. rxn07743, EC 2.3.1.9, 2.3.1.16
   Acetyl-CoA + (4Z,7Z,10Z,13Z,16Z)-Docosapentaenoyl-CoA ⇌ CoA + (6Z,9Z,12Z,15Z,18Z)-3-Oxotetracosapenta-6,9,12,15,18-enoyl-CoA  (cytosol)
   Genes: EABAIN_08110 or EABAIN_09725
   KEGG R07953; MetaNetX MNXR111536

16. 7-methyl-3-oxo-6-octenoyl-CoA:acetyl-CoA C-acyltransferase, EC 2.3.1.9, 2.3.1.16
   CoA + 7-Methyl-3-oxo-6-octenoyl-CoA ⇌ Acetyl-CoA + 5-Methylhex-4-enoyl-CoA  (cytosol)
   Genes: EABAIN_08110 or EABAIN_09725
   KEGG R08091; MetaNetX MNXR111670

17. 3-methylcrotonyl-CoA:acetyl-CoA C-acyltransferase, EC 2.3.1.9, 2.3.1.16
   CoA + 5-Methyl-3-oxo-4-hexenoyl-CoA ⇌ H+ + Acetyl-CoA + Dimethylacryloyl-CoA  (cytosol)
   Genes: EABAIN_08110 or EABAIN_09725
   KEGG R08095; MetaNetX MNXR111674

18. Butanoate:CoA ligase (AMP-forming), EC 6.2.1.2, 6.2.1.3
   ATP + CoA + Butyrate → PPi + H+ + AMP + Butyryl-CoA  (cytosol)
   Genes: EABAIN_03965
   KEGG R01176; MetaNetX MNXR106852

19. acetyl-CoA C-acyltransferase, putative / 3-ketoacyl-CoA thiolase, putative, EC 2.3.1.9, 2.3.1.16
   CoA + 3alpha,7alpha-Dihydroxy-5beta-24-oxocholestanoyl-CoA → Propionyl-CoA + Chenodeoxyglycocholoyl-CoA  (cytosol)
   Genes: EABAIN_08110 or EABAIN_09725

20. 3-ketoacyl-CoA thiolase, EC 2.3.1.9, 2.3.1.16
   CoA + 3-Oxostearoyl-CoA → H+ + Acetyl-CoA + Palmitoyl-CoA  (cytosol)
   Genes: EABAIN_08110 or EABAIN_09725

21. 3-Hydroxy-2-methylpropanoate:NAD+ oxidoreductase, EC 1.1.1.31
   NAD + (2R)-3-hydroxy-2-methylpropanoate ⇌ H+ + NADH + (2S)-2-methyl-3-oxopropanoate  (cytosol)
   Genes: EABAIN_12165

Genes: EABAIN_08110, EABAIN_09725, EABAIN_03965, EABAIN_12165

Subsystem: valproate beta-oxidation